# Cardiolipin Biosynthesis CL(20:4(5Z,8Z,11Z,14Z)/18:4(6Z,9Z,12Z,15Z)/18:4(6Z,9Z,12Z,15Z)/22:6(4Z,7Z,10Z,13Z,16Z,19Z)) (SMP0244356)

Organism: Homo sapiens
Category: Metabolite Pathway / Metabolic

## Summary
Cardiolipin (CL) is an important component of the inner mitochondrial membrane where it constitutes about 20% of the total lipid composition. It is essential for the optimal function of numerous enzymes that are involved in mitochondrial energy metabolism (Wikipedia). Cardiolipin biosynthesis occurs mainly in the mitochondria, but there also exists an alternative synthesis route for CDP-diacylglycerol that takes place in the endoplasmic reticulum. This second route may supplement this pathway. All membrane-localized enzymes are coloured dark green in the image. First, dihydroxyacetone phosphate (or glycerone phosphate) from glycolysis is used by the cytosolic enzyme glycerol-3-phosphate dehydrogenase [NAD(+)] to synthesize sn-glycerol 3-phosphate. Second, the mitochondrial outer membrane enzyme glycerol-3-phosphate acyltransferase esterifies an acyl-group to the sn-1 position of sn-glycerol 3-phosphate to form 1-acyl-sn-glycerol 3-phosphate (lysophosphatidic acid or LPA). Third, the enzyme 1-acyl-sn-glycerol-3-phosphate acyltransferase converts LPA into phosphatidic acid (PA or 1,2-diacyl-sn-glycerol 3-phosphate) by esterifying an acyl-group to the sn-2 position of the glycerol backbone. PA is then transferred to the inner mitochondrial membrane to continue cardiolipin synthesis. Fourth, magnesium-dependent phosphatidate cytidylyltransferase catalyzes the conversion of PA into CDP-diacylglycerol. Fifth, CDP-diacylglycerol--glycerol-3-phosphate 3-phosphatidyltransferase synthesizes phosphatidylglycerophosphate (PGP). Sixth, phosphatidylglycerophosphatase and protein-tyrosine phosphatase dephosphorylates PGP to form phosphatidylglycerol (PG). Last, cardiolipin synthase catalyzes the synthesis of cardiolipin by transferring a phosphatidyl group from a second CDP-diacylglycerol to PG. It requires a divalent metal cation cofactor.

## Reactions among these elements
1. Dihydroxyacetone phosphate + NADH => Glycerol 3-phosphate + NAD; catalysed by Glycerol-3-phosphate dehydrogenase [NAD(+)], cytoplasmic (GPD1)
2. Arachidonyl-CoA + Glycerol 3-phosphate => Coenzyme A + LysoPA(20:4(5Z,8Z,11Z,14Z)/0:0); catalysed by Glycerol-3-phosphate acyltransferase (GPAM)

## Proteins
Glycerol-3-phosphate dehydrogenase [NAD(+)], cytoplasmic (GPD1, P21695); 1-Acyl-sn-glycerol-3-phosphate acyltransferase epsilon (AGPAT5, Q9NUQ2); Phosphatidate cytidylyltransferase 2 (CDS2, O95674); CDP-diacylglycerol--glycerol-3-phosphate 3-phosphatidyltransferase, mitochondrial (PGS1, Q32NB8); Phosphatidylglycerophosphatase and protein-tyrosine phosphatase 1 (PTPMT1, Q8WUK0); Cardiolipin synthase (CRLS1, Q9UJA2); Glycerol-3-phosphate acyltransferase

## Genes in the diagram
GPAM

## Metabolites
Arachidonyl-CoA; Coenzyme A; Cytidine monophosphate; Cytidine triphosphate; Dihydroxyacetone phosphate; Glycerol 3-phosphate; Hydrogen Ion; LysoPA(20:4(5Z,8Z,11Z,14Z)/0:0); NAD; NADH; PA(20:4(5Z,8Z,11Z,14Z)/18:4(6Z,9Z,12Z,15Z)); PG(16:0/16:0); Phosphate; Pyrophosphate; Stearidonoyl-CoA; Water

## References
PMID 16678169, PMID 21173190, PMID 22409430, PMID 18238778, PMID 24549054, PMID 7772607, PMID 14702039, PMID 17974005